SRR9274781.asm1 (Gibbons-Lab/2021_microbiome_course_data): Amino acids and related molecules
Organism: an organism or community that the file does not name
17 reactions and 12 genes.
The model file names no subsystems; reactions are grouped by the subsystem or pathway that their identifiers have in BiGG, VMH, KEGG or MetaCyc, so a group may be only a fragment of its pathway.

reaction | equation | compartment | EC | gene rule | PMID
Tetrahydrodipicolinate acetyltransferase | Acetyl-CoA + H2O + 2,3,4,5-Tetrahydrodipicolinate <-> N Acetyl L 2 amino 6 oxopimelate + Coenzyme A | cytosol | 2.3.1.-, 2.3.1.89 | - | -
Acetyl L L diaminopimelate aminotransferase | N Acetyl L 2 amino 6 oxopimelate + L-Glutamate -> N6 Acetyl LL 2 6 diaminopimelate + 2-Oxoglutarate | cytosol | - | k141_1407_21 | -
N6 acetyl LL 2 6 diaminoheptanedioate amidohydrolase | N6 Acetyl LL 2 6 diaminopimelate + H2O <-> LL-2,6-Diaminoheptanedioate + Acetate | cytosol | - | - | -
Histidinol phosphate transaminase | L-Glutamate + 3-(Imidazol-4-yl)-2-oxopropyl phosphate <-> 2-Oxoglutarate + L-Histidinol phosphate | cytosol | 2.6.1.9 | k141_2953_1 | -
Ornithine transaminase | 2-Oxoglutarate + L Ornithine -> L-Glutamate 5-semialdehyde + L-Glutamate | cytosol | 2.6.1.13 | k141_1812_19 | -
Ornithine transacetylase | N2-Acetyl-L-ornithine + L-Glutamate <-> N-Acetyl-L-glutamate + L Ornithine | cytosol | 2.3.1.35 | - | -
Dihydroxy acid dehydratase  2 3 dihydroxy 3 methylpentanoate | (R)-2,3-Dihydroxy-3-methylpentanoate -> R 2 Oxo 3 methylpentanoate + H2O | cytosol | - | k141_4096_92 | -
Isoleucine dehydrogenase | H2O + L-Isoleucine + Nicotinamide adenine dinucleotide <-> R 2 Oxo 3 methylpentanoate + H+ + Nicotinamide adenine dinucleotide - reduced + Ammonium | cytosol | 1.4.1.20, 1.4.1.9 | - | -
Imidazole glycerol 3 phosphate synthase | L-Glutamine + 5-[(5-phospho-1-deoxyribulos-1-ylamino)methylideneamino]-1-(5-phosphoribosyl)imidazole-4-carboxamide -> 5-Amino-1-(5-Phospho-D-ribosyl)imidazole-4-carboxamide + D-erythro-1-(Imidazol-4-yl)glycerol 3-phosphate + L-Glutamate + H+ | cytosol | 2.4.2.-, 4.1.3.- | k141_2664_10 or (k141_2664_10 and k141_2664_8) | -
Imidazoleglycerol phosphate dehydratase | D-erythro-1-(Imidazol-4-yl)glycerol 3-phosphate -> H2O + 3-(Imidazol-4-yl)-2-oxopropyl phosphate | cytosol | 4.2.1.19 | k141_1855_24 | -
Imidazolonepropionase | 4-Imidazolone-5-propanoate + H2O -> N-Formimidoyl-L-glutamate | cytosol | 3.5.2.7 | k141_675_70 | -
L methionine R oxide reductase  trdrd | L methionine R oxide + Reduced thioredoxin -> H2O + L-Methionine + Oxidized thioredoxin | cytosol | - | - | -
L methionine S oxide reductase  trdrd | L Methionine S oxide + Reduced thioredoxin -> H2O + L-Methionine + Oxidized thioredoxin | cytosol | 1.8.4.13, 1.8.4.14 | - | -
Phosphoribosyl AMP cyclohydrolase | H2O + 1-(5-Phosphoribosyl)-AMP -> 1-(5-Phosphoribosyl)-5-[(5-phosphoribosylamino)methylideneamino]imidazole-4-carboxamide | cytosol | 3.5.4.19 | k141_2664_11 or k141_3395_1 | -
Sulfinoalanine decarboxylase | L-Cysteate + H+ -> CO2 + Taurine | cytosol | 4.1.1.15, 4.1.1.29 | - | -
Tryptophanase  L cysteine | L-Cysteine + H2O -> Hydrogen sulfide + Ammonium + Pyruvate | cytosol | 4.4.1.1, 4.4.1.28, 4.4.1.8 | k141_3701_95 | -
2 keto 4 methylthiobutyrate transamination | 2-keto-4-methylthiobutyrate + L-Aspartate -> L-Methionine + Oxaloacetate | cytosol | - | k141_0_49 | -